One subsystem of SRR9206030.asm1 (Gibbons-Lab/2021_microbiome_course_data), a genome-scale metabolic model of an organism or community that the file does not name: 49 reactions and 54 genes.
The model file names no subsystems; reactions are grouped by the subsystem or pathway that their identifiers have in BiGG, VMH, KEGG or MetaCyc, so a group may be only a fragment of its pathway.

1. Calcium / sodium antiporter (1:1)
   Calcium [cytosol] + Sodium [periplasm] <-> Calcium [periplasm] + Sodium [cytosol]
   Genes: k141_102_37
   Rhea 29255, 29256; MetaNetX MNXR96460

2. Iron (II) transport via ABC system (periplasm)
   ATP [cytosol] + Fe2+ [periplasm] + H2O [cytosol] -> ADP [cytosol] + Fe2+ [cytosol] + H+ [cytosol] + Phosphate [cytosol]
   Genes: k141_27_132 or k141_86_156
   MetaNetX MNXR99504

3. Iron (II) transport in via proton symport (periplasm)
   Fe2+ [periplasm] + H+ [periplasm] -> Fe2+ [cytosol] + H+ [cytosol]
   Genes: k141_24_85
   Rhea 29579, 29580; MetaNetX MNXR99501

4. Iron (+2) transport in via permease (no H+)
   Fe2+ [periplasm] -> Fe2+ [cytosol]
   Genes: k141_26_22
   Rhea 28486, 28487; MetaNetX MNXR99505

5. Iron transport from ferric-dicitrate via ABC system (periplasm)
   ATP [cytosol] + Fe(III)dicitrate [periplasm] + H2O [cytosol] -> ADP [cytosol] + 2 Citrate [cytosol] + Iron (Fe3+) [cytosol] + H+ [cytosol] + Phosphate [cytosol]
   Genes: k141_23_10 or (k141_23_9 and k141_27_22) or (k141_27_21 and k141_86_200)
   MetaNetX MNXR99508

6. Fe-enterobactin transport via ABC system (periplasm), EC 3.6.3.34
   ATP [cytosol] + Fe-enterobactin [periplasm] + H2O [cytosol] -> ADP [cytosol] + Fe-enterobactin [cytosol] + H+ [cytosol] + Phosphate [cytosol]
   Genes: k141_23_9 and k141_27_22
   MetaNetX MNXR99546

7. Fe-enterobactin reduction (Fe(III)-unloading)
   2 Fe-enterobactin + Reduced FMN -> 2 Enterochelin + 2 Fe2+ + FMN C17H19N4O9P + 2 H+  (cytosol)
   MetaNetX MNXR99544

8. Enterochelin transport (secretion periplasm)
   Enterochelin [periplasm] + H+ [periplasm] -> Enterochelin [extracellular space] + H+ [cytosol]
   MetaNetX MNXR99548

9. Ferroxidase, EC 1.16.3.1
   4 Fe2+ + 4 H+ + O2 -> 4 Iron (Fe3+) + 2 H2O  (periplasm)
   Rhea 11148, 11149; KEGG R00078; MetaNetX MNXR99561

10. Iron (III) transport via ABC system (periplasm to cytoplasm), EC 3.6.3.30
   ATP [cytosol] + Iron (Fe3+) [periplasm] + H2O [cytosol] -> ADP [cytosol] + Iron (Fe3+) [cytosol] + H+ [cytosol] + Phosphate [cytosol]
   Genes: k141_112_143 or k141_81_299 or (k141_112_143 and k141_34_74)
   Rhea 12332, 12333; MetaNetX MNXR99525

11. Mercury (Hg+2) ABC transporter (periplasm)
   ATP [cytosol] + H2O [cytosol] + Mercury charged 2 [cytosol] -> ADP [cytosol] + H+ [cytosol] + Mercury charged 2 [periplasm] + Phosphate [cytosol]
   Genes: k141_65_92
   MetaNetX MNXR100623

12. Magnesium (+2) transport in via diffusion
   Magnesium [periplasm] -> Magnesium [cytosol]
   Genes: k141_19_9 or k141_74_209
   Rhea 29827, 29828; MetaNetX MNXR101507

13. Magnesium (Mg+2) ABC transporter (ubtake, periplasm), EC 3.6.3.2
   ATP [cytosol] + H2O [cytosol] + Magnesium [periplasm] -> ADP [cytosol] + H+ [cytosol] + Magnesium [cytosol] + Phosphate [cytosol]
   Genes: k141_44_11 or k141_65_115 or (k141_74_209 and k141_87_98)
   Rhea 10260, 10261; MetaNetX MNXR101505

14. Manganese transport in via permease (no H+)
   Manganese [periplasm] -> Manganese [cytosol]
   Genes: k141_26_22
   Rhea 28699, 28700; MetaNetX MNXR101670

15. Manganese Mn2 transport via ABC system periplasm, EC 3.6.3.35
   ATP [cytosol] + H2O [cytosol] + Manganese [periplasm] -> ADP [cytosol] + H+ [cytosol] + Manganese [cytosol] + Phosphate [cytosol]
   Genes: k141_27_132 or k141_65_213 or k141_70_52 or k141_81_23
   Rhea 17365, 17366; MetaNetX MNXR101680

16. Sodium transport out via proton antiport (cytoplasm to periplasm)
   H+ [periplasm] + Sodium [cytosol] -> H+ [cytosol] + Sodium [periplasm]
   Genes: k141_121_52 or k141_28_73 or k141_73_155 or k141_79_41
   Rhea 29419, 29420; MetaNetX MNXR101803

17. Ammonia reversible transport (periplasm)
   Ammonium [periplasm] <-> Ammonium [cytosol]
   Genes: k141_94_113 (can also be spontaneous)
   Rhea 28747, 28748; MetaNetX MNXR101950

18. O2 transport via diffusion (periplasm)
   O2 [periplasm] <-> O2 [cytosol]
   Genes: none (spontaneous)
   MetaNetX MNXR102090

19. Phosphate reversible transport via symport (periplasm)
   H+ [periplasm] + Phosphate [periplasm] -> H+ [cytosol] + Phosphate [cytosol]
   Genes: k141_28_72
   Rhea 29939, 29940; MetaNetX MNXR102872

20. Phosphate export via facillated diffusion (periplasm)
   Phosphate [cytosol] -> Phosphate [periplasm]
   Genes: k141_65_111

21. Phosphate transport via ABC system (uptake, periplasm), EC 3.6.3.27
   ATP [cytosol] + H2O [cytosol] + Phosphate [periplasm] -> ADP [cytosol] + H+ [cytosol] + 2 Phosphate [cytosol]
   Genes: k141_35_30 and k141_35_31 and k141_35_32
   Rhea 24440, 24441; MetaNetX MNXR102870

22. Salmochelin S4 Fe III transport via ABC system periplasm
   ATP [cytosol] + H2O [cytosol] + Salmochelin-S4-Fe-III [periplasm] -> ADP [cytosol] + H+ [cytosol] + Phosphate [cytosol] + Salmochelin-S4-Fe-III [cytosol]
   Genes: k141_23_9 and k141_27_22
   MetaNetX MNXR104256

23. Salmochelin S4 Fe III reduction Fe III unloading
   FADH2 + 2 Salmochelin-S4-Fe-III -> FAD + 2 Fe2+ + 4 H+ + 2 Salmochelin-S4  (cytosol)
   MetaNetX MNXR104253

24. Salmochelin S4 transport secretion periplasm
   H+ [periplasm] + Salmochelin-S4 [periplasm] -> H+ [cytosol] + Salmochelin-S4 [extracellular space]
   MetaNetX MNXR104261

25. Selenite transport via diffusion, cytosol
   Selenite [extracellular space] <-> Selenite [cytosol]
   Rhea 34891, 34892; MetaNetX MNXR104325

26. Selenate transport via proton symport (periplasm)
   2 H+ [periplasm] + Selenate [periplasm] -> 2 H+ [cytosol] + Selenate [cytosol]
   Genes: k141_61_4
   MetaNetX MNXR104328

27. Sulfate transport in via proton symport (periplasm to cytoplasm)
   H+ [periplasm] + Sulfate [periplasm] -> H+ [cytosol] + Sulfate [cytosol]
   Genes: k141_81_101
   Rhea 28574, 28575; MetaNetX MNXR104466

28. Sulfate transport via ABC system (periplasm), EC 3.6.3.25
   ATP [cytosol] + H2O [cytosol] + Sulfate [periplasm] -> ADP [cytosol] + H+ [cytosol] + Phosphate [cytosol] + Sulfate [cytosol]
   Genes: k141_27_22 or k141_35_31 or k141_61_4 or k141_86_110 or k141_86_200 or (k141_35_31 and k141_86_110)
   Rhea 10192, 10193; MetaNetX MNXR104655

29. Thiosulfate transport via ABC system (periplasm), EC 3.6.3.25
   ATP [cytosol] + H2O [cytosol] + Thiosulfate [periplasm] -> ADP [cytosol] + H+ [cytosol] + Phosphate [cytosol] + Thiosulfate [cytosol]
   Genes: k141_61_4 or k141_86_200
   Rhea 29871, 29872; MetaNetX MNXR104964

30. Cadmium (Cd+2) ABC transporter (periplasm), EC 3.6.3.3, 3.6.3.46
   ATP [cytosol] + Cadmium [cytosol] + H2O [cytosol] -> ADP [cytosol] + Cadmium [periplasm] + H+ [cytosol] + Phosphate [cytosol]
   Genes: k141_65_92
   Rhea 12132, 12133; MetaNetX MNXR96495

31. Cadmium (+2) transport in via permease (no H+)
   Cadmium [periplasm] -> Cadmium [cytosol]
   Genes: k141_26_22
   Rhea 28707, 28708; MetaNetX MNXR96499

32. Chloride transport out via proton antiport (2:1) (periplasm)
   2 Chloride [cytosol] + H+ [periplasm] -> 2 Chloride [periplasm] + H+ [cytosol]
   Genes: k141_28_58 or k141_31_93
   Rhea 29567, 29568; MetaNetX MNXR96796

33. Chloride ion transport in via diffusion (periplasm)
   Chloride [periplasm] -> Chloride [cytosol]

34. Cobalt (Co+2) ABC transporter (periplasm)
   ATP [cytosol] + Co2+ [cytosol] + H2O [cytosol] -> ADP [cytosol] + Co2+ [periplasm] + H+ [cytosol] + Phosphate [cytosol]
   Genes: k141_65_92 or k141_86_200
   Rhea 32779, 32780; MetaNetX MNXR96819

35. Cobalt transport in via permease (no H+)
   Co2+ [periplasm] -> Co2+ [cytosol]
   Genes: k141_19_9 or k141_26_22
   Rhea 28578, 28579; MetaNetX MNXR96821

36. Cobalt II transport via ABC system periplasm I
   ATP [cytosol] + Co2+ [periplasm] + H2O [cytosol] -> ADP [cytosol] + Co2+ [cytosol] + H+ [cytosol] + Phosphate [cytosol]
   Genes: k141_73_163 or k141_86_200
   Rhea 32779, 32780; MetaNetX MNXR96862

37. Copper (Cu+2) ABC transporter (periplasm), EC 3.6.3.4
   ATP [cytosol] + Copper [cytosol] + H2O [cytosol] -> ADP [cytosol] + Copper [periplasm] + H+ [cytosol] + Phosphate [cytosol]
   Genes: k141_65_92 or k141_70_252
   Rhea 10376, 10377; MetaNetX MNXR96950

38. Copper transport in via permease (no H+)
   Copper [periplasm] -> Copper [cytosol]
   Genes: k141_26_22
   Rhea 28703, 28704; MetaNetX MNXR96951

39. Potassium ABC transporter (periplasm), EC 3.6.3.10, 3.6.3.12
   ATP [cytosol] + H2O [cytosol] + Potassium [periplasm] -> ADP [cytosol] + H+ [cytosol] + Potassium [cytosol] + Phosphate [cytosol]
   Genes: (k141_59_2 and k141_59_3) or (k141_59_2 and k141_59_3 and k141_59_4) or (k141_59_2 and k141_59_3 and k141_59_4 and k141_59_6)
   Rhea 16777, 16778; MetaNetX MNXR100657

40. Potassium transport out via proton antiport (periplasm)
   H+ [periplasm] + Potassium [cytosol] -> H+ [cytosol] + Potassium [periplasm]
   Genes: k141_26_39 or k141_28_134 or k141_28_73 or k141_46_43 or k141_74_165
   Rhea 29467, 29468; MetaNetX MNXR100939

41. Potassium transport in via proton symport (periplasm)
   H+ [periplasm] + Potassium [periplasm] -> H+ [cytosol] + Potassium [cytosol]
   Genes: k141_28_42 or k141_74_134 or k141_87_100 or k141_87_109
   Rhea 28490, 28491; MetaNetX MNXR100951

42. Nickle (Ni+2) ABC transporter (periplasm), EC 3.6.3.24
   ATP [cytosol] + H2O [cytosol] + Nickel [cytosol] -> ADP [cytosol] + H+ [cytosol] + Nickel [periplasm] + Phosphate [cytosol]
   Genes: k141_65_92
   Rhea 15557, 15558; MetaNetX MNXR101955

43. Nickel (+2) transport in via permease (no H+)
   Nickel [periplasm] -> Nickel [cytosol]
   Genes: k141_19_9
   Rhea 29831, 29832; MetaNetX MNXR101958

44. Nickel transport via ABC system (uptake, periplasm), EC 3.6.3.24
   ATP [cytosol] + H2O [cytosol] + Nickel [periplasm] -> ADP [cytosol] + H+ [cytosol] + Nickel [cytosol] + Phosphate [cytosol]
   Genes: k141_120_100 or k141_44_11 or k141_64_13 or k141_86_200
   Rhea 15557, 15558; MetaNetX MNXR101959

45. Nitrite transport in via proton symport, reversible (periplasm)
   H+ [periplasm] + Nitrite [periplasm] -> H+ [cytosol] + Nitrite [cytosol]
   Genes: k141_74_126
   MetaNetX MNXR101984

46. Nitrate transport in via nitrite antiport (periplasm)
   Nitrite [cytosol] + Nitrate [periplasm] -> Nitrite [periplasm] + Nitrate [cytosol]
   Rhea 28743, 28744; MetaNetX MNXR101995

47. Zinc (Zn+2) ABC transporter, efflux (periplasm), EC 3.6.3.5
   ATP [cytosol] + H2O [cytosol] + Zinc [cytosol] -> ADP [cytosol] + H+ [cytosol] + Phosphate [cytosol] + Zinc [periplasm]
   Genes: k141_65_92
   Rhea 20621, 20622; MetaNetX MNXR105277

48. Zinc transport in via permease (no H+)
   Zinc [periplasm] -> Zinc [cytosol]
   Genes: k141_26_22
   Rhea 29351, 29352; MetaNetX MNXR105280

49. Zinc (Zn+2) transport via ABC system (periplasm), EC 3.6.3.5
   ATP [cytosol] + H2O [cytosol] + Zinc [periplasm] -> ADP [cytosol] + H+ [cytosol] + Phosphate [cytosol] + Zinc [cytosol]
   Genes: k141_70_52 or k141_81_23 or (k141_27_132 and k141_81_23)
   Rhea 29795, 29796; MetaNetX MNXR105281

Subsystem: Inorganic Ion Transport and Metabolism